One subsystem of AGORA2 Kocuria rhizophila DC2201, a genome-scale metabolic model of Kocuria rhizophila DC2201, version 2.01: 28 reactions and 37 genes.
Reactions are grouped by the subsystem they have in other AGORA2 strains.

1. alcohol dehydrogenase (ethanol), EC 1.1.1.1, 1.1.1.71
   Ethanol + Nicotinamide adenine dinucleotide ⇌ Acetaldehyde + proton + Nicotinamide adenine dinucleotide - reduced  (cytoplasm)
   Genes: g.1142.peg.1346 or g.1142.peg.2222 or g.1142.peg.423 or g.1142.peg.1535 or g.1142.peg.768 or g.1142.peg.1535 or g.1142.peg.768 or g.1142.peg.1346 or g.1142.peg.2222 or g.1142.peg.423

2. Aldehyde Dehydrogenase (Acetaldehyde, NAD), EC 1.2.1.3, 1.2.1.5
   Acetaldehyde + Water + Nicotinamide adenine dinucleotide → Acetate + 2 proton + Nicotinamide adenine dinucleotide - reduced  (cytoplasm)
   Genes: g.1142.peg.279 or g.1142.peg.1386

3. Acetyl Coenzyme A Synthetase, EC 6.2.1.1
   Acetate + ATP + Coenzyme A → Acetyl-CoA + AMP + Diphosphate  (cytoplasm)
   Genes: g.1142.peg.1607 or g.1142.peg.103 or g.1142.peg.327

4. Enolase, EC 4.2.1.11
   D-Glycerate 2-phosphate ⇌ Water + Phosphoenolpyruvate  (cytoplasm)
   Genes: 378753.5.1784_3.peg

5. Pyruvate Kinase, EC 2.7.1.40
   ADP + proton + Phosphoenolpyruvate → ATP + Pyruvate  (cytoplasm)
   Genes: 378753.5.1170_36.peg

6. L-Lactate Dehydrogenase, EC 1.1.1.27
   L-lactate + Nicotinamide adenine dinucleotide ⇌ proton + Nicotinamide adenine dinucleotide - reduced + Pyruvate  (cytoplasm)
   Genes: g.1142.peg.1899 or g.1142.peg.947 or g.1142.peg.947 or g.1142.peg.1899

7. fructose-1-phosphate kinase, EC 2.7.1.56
   ATP + D-Fructose 1-phosphate → ADP + D-Fructose 1,6-bisphosphate + proton  (cytoplasm)
   Genes: 378753.3.peg.1837

8. Fructose-Bisphosphate Aldolase, EC 4.1.2.13
   D-Fructose 1,6-bisphosphate ⇌ Dihydroxyacetone phosphate + Glyceraldehyde 3-phosphate  (cytoplasm)
   Genes: 378753.5.188_5.peg

9. Triose-Phosphate Isomerase, EC 5.3.1.1
   Dihydroxyacetone phosphate ⇌ Glyceraldehyde 3-phosphate  (cytoplasm)
   Genes: 378753.5.1197_45.peg

10. Glyceraldehyde-3-Phosphate Dehydrogenase, EC 1.2.1.12, 1.2.1.59
   Glyceraldehyde 3-phosphate + Nicotinamide adenine dinucleotide + hydrogenphosphate ⇌ 3-Phospho-D-glyceroyl phosphate + proton + Nicotinamide adenine dinucleotide - reduced  (cytoplasm)

11. Acylphosphatase, EC 3.6.1.7
   3-Phospho-D-glyceroyl phosphate + Water → 3-Phospho-D-glycerate + proton + hydrogenphosphate  (cytoplasm)
   Genes: g.1142.peg.1131

12. Phosphoglycerate Kinase, EC 2.7.2.3
   3-Phospho-D-glycerate + ATP ⇌ 3-Phospho-D-glyceroyl phosphate + ADP  (cytoplasm)
   Genes: 378753.5.1196_30.peg

13. Diphosphoglyceromutase, EC 5.4.2.4
   3-Phospho-D-glyceroyl phosphate ⇌ 2,3-bisphosphonato-D-glycerate(5-) + proton  (cytoplasm)
   Genes: g.1142.peg.74 or g.1142.peg.1263

14. Phosphoglycerate Mutase, EC 5.4.2.1, 5.4.2.11, 5.4.2.12
   D-Glycerate 2-phosphate ⇌ 3-Phospho-D-glycerate  (cytoplasm)
   Genes: 378753.5.1884_33.peg

15. Fructose-Bisphosphatase, EC 3.1.3.11
   D-Fructose 1,6-bisphosphate + Water → D-Fructose 6-phosphate + hydrogenphosphate  (cytoplasm)
   Genes: 378753.5.1755_10.peg

16. beta-D-Glucose 6-phosphate ketol-isomerase, EC 5.3.1.9
   beta-D-glucose 6-phosphate ⇌ D-Fructose 6-phosphate  (cytoplasm)
   Genes: g.1142.peg.224

17. Phosphofructokinase, EC 2.7.1.11
   ATP + D-Fructose 6-phosphate → ADP + D-Fructose 1,6-bisphosphate + proton  (cytoplasm)
   Genes: 378753.5.565_22.peg

18. Glucose-6-Phosphate Isomerase, EC 5.3.1.9
   D-Glucose 6-phosphate ⇌ D-Fructose 6-phosphate  (cytoplasm)
   Genes: 378753.5.1202_27.peg

19. glucose-1-phosphate adenylyltransferase, EC 2.7.7.27
   ATP + D-Glucose 1-phosphate + proton → ADP alpha-D-glucoside(2-) + Diphosphate  (cytoplasm)
   Genes: (g.1142.peg.2174 or g.1142.peg.674) and unknown gene

20. Polyphosphate glucokinase (EC 2.7.1.63)
   D-glucose + triphosphate(5-) → D-Glucose 6-phosphate + proton + Diphosphate  (cytoplasm)
   Genes: 378753.3.peg.1051

21. alpha-D-Glucose 6-phosphate ketol-isomerase, EC 5.3.1.9
   D-Glucose 6-phosphate ⇌ beta-D-glucose 6-phosphate  (cytoplasm)
   Genes: g.1142.peg.224

22. phosphoglucomutase, EC 5.4.2.2
   beta D-Glucose 1-phosphate ⇌ beta-D-glucose 6-phosphate  (cytoplasm)
   Genes: g.1142.peg.1452 or g.1142.peg.1452

23. Phosphoglucomutase, EC 5.4.2.2, 5.4.2.5, 5.4.2.8
   D-Glucose 1-phosphate ⇌ D-Glucose 6-phosphate  (cytoplasm)
   Genes: g.1142.peg.1439 or g.1142.peg.1452

24. Hexokinase (D-Glucose:ATP), EC 2.7.1.1, 2.7.1.2
   ATP + D-glucose → ADP + D-Glucose 6-phosphate + proton  (cytoplasm)

25. pyruvate dehydrogenase (dihydrolipoamide dehydrogenase), EC 1.8.1.4
   dihydrolipoamide + Nicotinamide adenine dinucleotide → proton + lipoamide + Nicotinamide adenine dinucleotide - reduced  (cytoplasm)
   Genes: g.1142.peg.593 or g.1142.peg.491

26. Phosphoenolpyruvate Carboxykinase (GTP), EC 4.1.1.32
   GTP + Oxaloacetate → Carbon dioxide + GDP + Phosphoenolpyruvate  (cytoplasm)
   Genes: 378753.5.313_21.peg

27. Phosphofructokinase, EC 2.7.1.11
   ATP + D-Tagatose 6-phosphate → ADP + proton + D-Tagatose 1,6-biphosphate  (cytoplasm)
   Genes: (g.1142.peg.733 and unknown gene) or g.1142.peg.1418 or g.1142.peg.323

28. D-Glyceraldehyde:NAD+ Oxidoreductase Ec:1.2.1.3
   D-Glyceraldehyde + Water + Nicotinamide adenine dinucleotide ⇌ D-glycerate + 2 proton + Nicotinamide adenine dinucleotide - reduced  (cytoplasm)
   Genes: g.1142.peg.1386 or g.1142.peg.279

Genes: g.1142.peg.1607, g.1142.peg.103, g.1142.peg.327, g.1142.peg.1131, g.1142.peg.1346, g.1142.peg.2222, g.1142.peg.423, g.1142.peg.1535, g.1142.peg.768, g.1142.peg.279, g.1142.peg.1386, g.1142.peg.74, g.1142.peg.1263, 378753.5.1784_3.peg, 378753.5.188_5.peg, 378753.5.1755_10.peg, 378753.3.peg.1837, g.1142.peg.224, g.1142.peg.2174, g.1142.peg.674, 378753.3.peg.1051, g.1142.peg.1899, g.1142.peg.947, g.1142.peg.593, g.1142.peg.491, 378753.5.313_21.peg, 378753.5.565_22.peg, g.1142.peg.733, g.1142.peg.1418, g.1142.peg.323, 378753.5.1202_27.peg, 378753.5.1196_30.peg, 378753.5.1884_33.peg, g.1142.peg.1439, g.1142.peg.1452, 378753.5.1170_36.peg, 378753.5.1197_45.peg

Subsystem: Glycolysis/gluconeogenesis